1122125.13 (emmamglass/ProbioticsAndWomensHealth): Terpenoid backbone biosynthesis
Organism: Inquilinus limosus DSM 16000
11 reactions and 13 genes.
The model file names no subsystems; reactions are grouped by the subsystem or pathway that their identifiers have in BiGG, VMH, KEGG or MetaCyc, so a group may be only a fragment of its pathway.
The model names genes by KEGG entries, such as magq:MGMAQ_2090. These are probably homologs, not this organism's own genes.

reaction | equation | compartment | EC | gene rule | PMID
1-Deoxy-D-xylulose-5-phosphate isomeroreductase | 2-C-methyl-D-erythritol4-phosphate + NADP ⇌ 1-deoxy-D-xylulose5-phosphate + NADPH + H+ | cytosol | 1.1.1.267 | magq:MGMAQ_2090 | -
Protein-S Isoprenylcysteine O-Methyltransferase | Protein C-terminal S-farnesyl-L-cysteine + S-Adenosyl-L-methionine ⇌ Protein C-terminal S-farnesyl-L-cysteine methyl ester + S-Adenosyl-homocysteine | cytosol | 2.1.1.100 | xom:XOO0023 | -
(E)-4-hydroxy-3-methylbut-2-en-1-yl-diphosphate:oxidized ferredoxin | 2-C-methyl-D-erythritol2-4-cyclodiphosphate + 2 H+ + 2 Reducedferredoxin ⇌ 1-Hydroxy-2-methyl-2-butenyl 4-diphosphate + H2O + 2 Oxidizedferredoxin | cytosol | 1.17.7.1 | ncb:C0V82_11520 or azz:DEW08_08080 | -
(E)-4-hydroxy-3-methylbut-2-en-1-yl diphosphate reductase | NADH + H+ + 1-Hydroxy-2-methyl-2-butenyl 4-diphosphate → H2O + NAD + DMAPP | cytosol | 1.17.1.2 | ncb:C0V82_09405 or sth:STH1670 or acr:Acry_1832 | -
(2E,6E)-farnesyl diphosphate synthetase | DMAPP + Isopentenyldiphosphate → PPi + H+ + Geranyldiphosphate | cytosol | 2.5.1.1 | ncb:C0V82_15850 | -
(2E,6E)-farnesyl diphosphate synthase | Geranyldiphosphate + Isopentenyldiphosphate → Farnesyldiphosphate + PPi + H+ | cytosol | 2.5.1.10 | ncb:C0V82_15850 | -
(2E,6E)-Farnesyl-Diphosphate:Isopentenyl-Diphosphate Farnesyltranstransferase (Adding 5 Isopentenyl Units) | 5 Isopentenyldiphosphate + Farnesyldiphosphate → 5 PPi + 5 H+ + Farnesylfarnesylgeraniol | cytosol | 2.5.1.90 | nao:Y958_14075 | -
(E)-4-hydroxy-3-methylbut-2-en-1-yl diphosphate reductase | NADPH + H+ + 1-Hydroxy-2-methyl-2-butenyl 4-diphosphate → H2O + NADP + Isopentenyldiphosphate | cytosol | 1.17.1.2 | ncb:C0V82_09405 or sth:STH1670 or acr:Acry_1832 | -
Di-Trans,Poly-Cis-Decaprenyl-Diphosphate:Isopentenyl-Diphosphate | 7 Isopentenyldiphosphate + trans,trans,cis-Geranylgeranyl diphosphate → Bactoprenyl diphosphate + 7 PPi + 7 H+ | cytosol | 2.5.1.31 | azz:DEW08_05940 | -
Cdp-Me Kinase | 4--cytidine5-diphospho-2-C-methyl-D-erythritol + ATP ⇌ 2-phospho-4--cytidine5-diphospho-2-C-methyl-D-erythritol + ADP + H+ | cytosol | 2.7.1.148 | rce:RC1_3179 or rgl:CS053_13765 | -
2-C-methyl-D-erythritol 2,4-cyclodiphosphate synthase | CMP + 2-C-methyl-D-erythritol2-4-cyclodiphosphate → 2-phospho-4--cytidine5-diphospho-2-C-methyl-D-erythritol | cytosol | 4.6.1.12 | abs:AZOBR_p110006 | -

Genes: azz:DEW08_05940, magq:MGMAQ_2090, ncb:C0V82_15850, xom:XOO0023, ncb:C0V82_11520, azz:DEW08_08080, ncb:C0V82_09405, sth:STH1670, acr:Acry_1832, rce:RC1_3179, rgl:CS053_13765, abs:AZOBR_p110006, nao:Y958_14075